One subsystem of Path2Models BMID000000140959, a genome-scale metabolic model of Francisella philomiragia subsp. philomiragia (strain ATCC 25017): 1 reaction and 4 genes.
The model assigns no subsystems; reactions are grouped by the KEGG pathway of their KEGG reaction, so a group may be only a fragment of its pathway. Arrows are two-way because the pipeline did not curate directions.

1. ATP:D-glucose 6-phosphotransferase, EC 2.7.1.1, 2.7.1.2
   H(+) + beta-D-glucose 6-phosphate(2-) + ADP <-> ATP + D-glucopyranose  (intracellular)
   Genes: Fphi_0224 or Fphi_0225 or Fphi_0381 or Fphi_1804

Genes: Fphi_0224, Fphi_0225, Fphi_0381, Fphi_1804

Subsystem: Butirosin and neomycin biosynthesis